Linoleic acid metabolism in Yersinia pestis A1122
Subsystem of Path2Models BMID000000140738, a genome-scale metabolic model of Yersinia pestis A1122. It holds 1 reaction and 1 gene.
The model assigns no subsystems; reactions are grouped by the KEGG pathway of their KEGG reaction, so a group may be only a fragment of its pathway. Arrows are two-way because the pipeline did not curate directions.

1. Phosphatidylcholine 2-acylhydrolase, EC 3.1.1.4
   linoleate + 1-acylglycerophosphocholine <=> a 1,2-diacyl-sn-glycero-3-phosphocholine + H2O  (intracellular)
   Genes: A1122_06670